One subsystem of A_shahii (behzadk/ParaGEM), a genome-scale metabolic model of an organism or community that the file does not name: 12 reactions and 9 genes.
The model file names no subsystems; reactions are grouped by the subsystem or pathway that their identifiers have in BiGG, VMH, KEGG or MetaCyc, so a group may be only a fragment of its pathway.

- L-Aspartate + ATP <=> 4-Phospho-L-aspartate + ADP in the cytosol. Aspartate kinase (EC 2.7.2.4), encoded by CBK64576_1.
- L-Aspartate 4-semialdehyde + NADP+ + Phosphate <=> 4-Phospho-L-aspartate + H+ + NADPH in the cytosol. Aspartate-semialdehyde dehydrogenase (EC 1.2.1.11), encoded by CBK64585_1.
- L-Allo-threonine + NADP+ <=> L-2-Amino-3-oxobutanoate + H+ + NADPH in the cytosol. L-allo-threonine dehydrogenase (EC 1.1.1.381), encoded by CBK64189_1.
- L-Homoserine + NADP+ <=> L-Aspartate 4-semialdehyde + H+ + NADPH in the cytosol. Homoserine dehydrogenase (NADPH) (EC 1.1.1.3), encoded by CBK63271_1.
- L-Aspartate 4-semialdehyde + Pyruvate => 2,3-Dihydrodipicolinate + H+ + 2 H2O in the cytosol. Dihydrodipicolinate synthase, encoded by CBK62977_1.
- ATP + L-Homoserine => ADP + H+ + O-Phospho-L-homoserine in the cytosol. Homoserine kinase (EC 2.7.1.39), no gene assigned.
- H2O + O-Phospho-L-homoserine => Phosphate + L-Threonine in the cytosol. Threonine synthase (EC 4.2.3.1), encoded by CBK63388_1.
- H2O + N-Succinyl-LL-2,6-diaminoheptanedioate => LL-2,6-Diaminoheptanedioate + Succinate in the cytosol. Succinyl-diaminopimelate desuccinylase (EC 3.5.1.18), no gene assigned.
- LL-2,6-Diaminoheptanedioate <=> Meso-2,6-Diaminoheptanedioate in the cytosol. Diaminopimelate epimerase (EC 5.1.1.7), no gene assigned.
- Meso-2,6-Diaminoheptanedioate + H+ => CO2 + L-Lysine in the cytosol. Diaminopimelate decarboxylase (EC 4.1.1.20), encoded by CBK63187_1.
- 2-Oxoglutarate + N-Succinyl-LL-2,6-diaminoheptanedioate <=> L-Glutamate + N-Succinyl-2-L-amino-6-oxoheptanedioate in the cytosol. Succinyldiaminopimelate transaminase (EC 2.6.1.17), encoded by CBK63128_1.
- H2O + Succinyl-CoA + 2,3,4,5-Tetrahydrodipicolinate => CoA + N-Succinyl-2-L-amino-6-oxoheptanedioate in the cytosol. Tetrahydrodipicolinate succinylase (EC 2.3.1.117), encoded by CBK64574_1.

Genes: CBK64585_1, CBK64576_1, CBK64189_1, CBK63187_1, CBK62977_1, CBK63271_1, CBK63128_1, CBK64574_1, CBK63388_1

Subsystem: Threonine and Lysine Metabolism